One subsystem of SRR9274744.asm1 (Gibbons-Lab/2021_microbiome_course_data), a genome-scale metabolic model of an organism or community that the file does not name: 5 reactions and 5 genes.
The model file names no subsystems; reactions are grouped by the subsystem or pathway that their identifiers have in BiGG, VMH, KEGG or MetaCyc, so a group may be only a fragment of its pathway.

reaction | equation | compartment | EC | gene rule | PMID
Dihydropyrimidinase (5,6-dihydrouracil) | 5,6-dihydrouracil + H2O => N-Carbamoyl-beta-alanine + H+ | cytosol | 3.5.2.2 | k141_121_15 or k141_86_15 | -
Dihydropyrimidinase (dihydrothymine) | 5,6-Dihydrothymine + H2O => 3-Ureidoisobutyrate + H+ | cytosol | 3.5.2.2 | k141_86_15 | -
Beta-ureidopropionase (D-3-amino-isobutanoate forming) | 3-Ureidoisobutyrate + H2O + 2 H+ => D-3-Amino-isobutanoate + CO2 + Ammonium | cytosol | - | k141_28_10 | -
Dihydrouracil dehydrogenase (NADP) | 5,6-dihydrouracil + Nicotinamide adenine dinucleotide phosphate <=> H+ + Nicotinamide adenine dinucleotide phosphate - reduced + Uracil | cytosol | 1.3.1.2 | k141_61_4 or (k141_61_4 and k141_71_4) | -
Dihydrothymin dehydrogenase (NADP) | 5,6-Dihydrothymine + Nicotinamide adenine dinucleotide phosphate <=> H+ + Nicotinamide adenine dinucleotide phosphate - reduced + Thymine | cytosol | 1.3.1.2 | k141_61_4 or (k141_61_4 and k141_71_4) | -

Genes: k141_28_10, k141_121_15, k141_86_15, k141_61_4, k141_71_4

Subsystem: Pyrimidine catabolism